Organism: Homo sapiens
Category: Metabolic

Description
A triglyceride (TG, triacylglycerol, TAG, or triacylglyceride) is an ester derived from glycerol and three fatty acids. Triglycerides are the main constituents of body fat in humans and other animals, as well as vegetable fat. They are also present in the blood to enable the bidirectional transference of adipose fat and blood glucose from the liver, and are a major component of human skin oils. (Wikipedia) De novo biosynthesis of triglycerides is also known as the phosphatidic acid pathway, and it is mainly associated with the liver and adipose tissue. All membrane-localized enzymes are coloured dark green in the image. First, dihydroxyacetone phosphate (or glycerone phosphate) from glycolysis is used by the cytosolic enzyme glycerol-3-phosphate dehydrogenase [NAD(+)] to synthesize sn-glycerol 3-phosphate. Second, the mitochondrial outer membrane enzyme glycerol-3-phosphate acyltransferase esterifies an acyl-group to the sn-1 position of sn-glycerol 3-phosphate to form 1-acyl-sn-glycerol 3-phosphate (lysophosphatidic acid or LPA). The next three steps are localized to the endoplasmic reticulum membrane. The enzyme 1-acyl-sn-glycerol-3-phosphate acyltransferase converts LPA into phosphatidic acid (1,2-diacyl-sn-glycerol 3-phosphate) by esterifying an acyl-group to the sn-2 position of the glycerol backbone. Next, magnesium-dependent phosphatidate phosphatase catalyzes the conversion of phosphatidic acid into diacylglycerol. Last, the enzyme diacylglycerol O-acyltransferase synthesizes triacylglycerol from diacylglycerol and a fatty acyl-CoA.

Reactions and transport
1. NADH + Dihydroxyacetone phosphate + Hydrogen Ion => NAD + Glycerol 3-phosphate; catalyst: Glycerol-3-phosphate dehydrogenase [NAD(+)], cytoplasmic (GPD1)
2. Glycerol 3-phosphate + Erucoyl-CoA => Coenzyme A + LPA(22:1(13Z)/0:0); catalyst: Glycerol-3-phosphate acyltransferase 1, mitochondrial (GPAM)
3. LPA(22:1(13Z)/0:0) + Gondoyl-CoA => Coenzyme A + PA(22:1(13Z)/20:1(11Z)); catalyst: 1-acyl-sn-glycerol-3-phosphate acyltransferase alpha (AGPAT1)
4. Water + PA(22:1(13Z)/20:1(11Z)) => DG(22:1(13Z)/20:1(11Z)/0:0) + Phosphate; catalyst: Phosphatidate phosphatase LPIN1 (LPIN1)
5. DG(22:1(13Z)/20:1(11Z)/0:0) + Erucoyl-CoA => Coenzyme A + TG(22:1(13Z)/20:1(11Z)/22:1(13Z)); catalyst: Diacylglycerol O-acyltransferase 1 (DGAT1)

Linked pathways
Glycolysis via Dihydroxyacetone phosphate

Proteins
Glycerol-3-phosphate acyltransferase 1, mitochondrial (GPAM, Q9HCL2); Glycerol-3-phosphate dehydrogenase [NAD(+)], cytoplasmic (GPD1, P21695); 1-acyl-sn-glycerol-3-phosphate acyltransferase alpha (AGPAT1, Q99943); Diacylglycerol O-acyltransferase 1 (DGAT1, O75907); Phosphatidate phosphatase LPIN1 (LPIN1, Q14693)

Metabolites
Coenzyme A; DG(22:1(13Z)/20:1(11Z)/0:0); Dihydroxyacetone phosphate; Erucoyl-CoA; Glycerol 3-phosphate; Gondoyl-CoA; Hydrogen Ion; LPA(22:1(13Z)/0:0); NAD; NADH; PA(22:1(13Z)/20:1(11Z)); Phosphate; TG(22:1(13Z)/20:1(11Z)/22:1(13Z)); Water

References
PMID 18238778, PMID 21873652, PMID 16214399, PMID 8944226, PMID 24549054, PMID 7772607, PMID 14702039, PMID 17974005

Pathway: De Novo Triacylglycerol Biosynthesis TG(22:1(13Z)/20:1(11Z)/22:1(13Z)) (SMP0023553, PW024428)